Model Exported from COBRA Toolbox (hongzhonglu/yeast_GEM_multi_omics_analysis): Transport [c, g]
Organism: Saccharomyces cerevisiae S288C
14 reactions and 2 genes.

- GDP-alpha-D-mannose (s_0743) + GMP (s_0783) -> GDP-alpha-D-mannose (s_0744) + GMP (s_0782) in the cytoplasm. GDP-mannose antiport, encoded by VRG4 [YGL225W].
- GDP-alpha-D-mannose (s_0743) <-> GDP-alpha-D-mannose (s_0744) in the cytoplasm. GDP-alpha-D-mannose transport, encoded by VRG4 [YGL225W].
- UDP-D-galactose (s_1541) -> UDP-D-galactose (s_1542) in the cytoplasm. UDPgalactose transport, encoded by HUT1 [YPL244C].
- GDP (s_0740) <-> GDP (s_0739) in the cytoplasm. GDP transport, no gene assigned.
- H+ (s_0794) <-> H+ (s_0797) in the cytoplasm. H+ diffusion, no gene assigned.
- H2O (s_0803) <-> H2O (s_0806) in the cytoplasm. water diffusion, no gene assigned.
- ceramide backbone (s_3721) -> ceramide backbone (s_3722) in the cytoplasm. ceramide transport, no gene assigned. pseudo-reaction part of the SLIMEr formalism (PR #112); units in mg/gDWh
- inositol phosphomannosylinositol phosphoceramide backbone (s_0859) -> inositol phosphomannosylinositol phosphoceramide backbone (s_3723) in the cytoplasm. inositol phosphomannosylinositol phosphoceramide transport, no gene assigned. pseudo-reaction part of the SLIMEr formalism (PR #112); units in mg/gDWh
- inositol-P-ceramide backbone (s_0892) -> inositol-P-ceramide backbone (s_3724) in the cytoplasm. inositol-P-ceramide transport, no gene assigned. pseudo-reaction part of the SLIMEr formalism (PR #112); units in mg/gDWh
- mannosylinositol phosphorylceramide backbone (s_1114) -> mannosylinositol phosphorylceramide backbone (s_3725) in the cytoplasm. mannosylinositol phosphorylceramide transport, no gene assigned. pseudo-reaction part of the SLIMEr formalism (PR #112); units in mg/gDWh
- phosphate (s_1322) <-> phosphate (s_1325) in the cytoplasm. phosphate transport, no gene assigned.
- UDP (s_1538) <-> UDP (s_1539) in the cytoplasm. UDP transport, no gene assigned. added after Gapfilling (PR #185); unknown transporter
- UMP (s_1545) <-> UMP (s_1546) in the cytoplasm. UMP transport, no gene assigned.
- UDP-N-acetyl-alpha-D-glucosamine (s_1544) <-> UDP-N-acetyl-alpha-D-glucosamine (s_4025) in the cytoplasm. UDP-N-acetyl-alpha-D-glucosamine transport, no gene assigned.

Genes: VRG4, HUT1